Cardiolipin Biosynthesis CL(18:4(6Z,9Z,12Z,15Z)/18:0/18:0/22:5(4Z,7Z,10Z,13Z,16Z)) (SMP0660072)

Organism: Rattus norvegicus
Category: Metabolite Pathway / Metabolic
Propagated by homology from SMP021948

Description
Cardiolipin (CL) is an important component of the inner mitochondrial membrane where it constitutes about 20% of the total lipid composition. It is essential for the optimal function of numerous enzymes that are involved in mitochondrial energy metabolism (Wikipedia). Cardiolipin biosynthesis occurs mainly in the mitochondria, but there also exists an alternative synthesis route for CDP-diacylglycerol that takes place in the endoplasmic reticulum. This second route may supplement this pathway. All membrane-localized enzymes are coloured dark green in the image. First, dihydroxyacetone phosphate (or glycerone phosphate) from glycolysis is used by the cytosolic enzyme glycerol-3-phosphate dehydrogenase [NAD(+)] to synthesize sn-glycerol 3-phosphate. Second, the mitochondrial outer membrane enzyme glycerol-3-phosphate acyltransferase esterifies an acyl-group to the sn-1 position of sn-glycerol 3-phosphate to form 1-acyl-sn-glycerol 3-phosphate (lysophosphatidic acid or LPA). Third, the enzyme 1-acyl-sn-glycerol-3-phosphate acyltransferase converts LPA into phosphatidic acid (PA or 1,2-diacyl-sn-glycerol 3-phosphate) by esterifying an acyl-group to the sn-2 position of the glycerol backbone. PA is then transferred to the inner mitochondrial membrane to continue cardiolipin synthesis. Fourth, magnesium-dependent phosphatidate cytidylyltransferase catalyzes the conversion of PA into CDP-diacylglycerol. Fifth, CDP-diacylglycerol--glycerol-3-phosphate 3-phosphatidyltransferase synthesizes phosphatidylglycerophosphate (PGP). Sixth, phosphatidylglycerophosphatase and protein-tyrosine phosphatase dephosphorylates PGP to form phosphatidylglycerol (PG). Last, cardiolipin synthase catalyzes the synthesis of cardiolipin by transferring a phosphatidyl group from a second CDP-diacylglycerol to PG. It requires a divalent metal cation cofactor.

References
PMID 15057822, PMID 22673903, PMID 15489334, PMID 15632090